MEint283_SEED_model (joshamilton/Hamilton_acI_2017): Phenylalanine, tyrosine and tryptophan biosynthesis
Organism: an organism or community that the file does not name
14 reactions and 14 genes.
The model file names no subsystems; reactions are grouped by the subsystem or pathway that their identifiers have in BiGG, VMH, KEGG or MetaCyc, so a group may be only a fragment of its pathway.

1. Phosphoenolpyruvate:D-erythrose-4-phosphate, EC 2.5.1.54
   D-Erythrose4-phosphate + H2O + Phosphoenolpyruvate => DAHP + H+ + Phosphate  (cytosol_0)
   Genes: unknown genes and MEint283_CDS_838

2. 2-Dehydro-3-deoxy-D-arabino-heptonate 7-phosphate phosphate-lyase, EC 4.6.1.3
   DAHP => H+ + 5-Dehydroquinate + Phosphate  (cytosol_0)
   Genes: MEint283_CDS_955

3. 3-Dehydroquinate hydro-lyase, EC 4.2.1.10
   5-Dehydroquinate => H2O + 3-Dehydroshikimate  (cytosol_0)
   Genes: MEint283_CDS_956

4. Shikimate:NADP+ 5-oxidoreductase, EC 1.1.1.25
   NADP + Shikimate <=> H+ + 3-Dehydroshikimate + NADPH  (cytosol_0)
   Genes: MEint283_CDS_1166 or MEint283_CDS_951

5. 1-(2-Carboxyphenylamino)-1-deoxy-D-ribulose-5-phosphate, EC 4.1.1.48
   H+ + 1-(2-carboxyphenylamino)-1-deoxyribulose 5-phosphate => Indoleglycerol phosphate + H2O + CO2  (cytosol_0)
   Genes: MEint283_CDS_1108

6. (1S,2R)-1-C-(indol-3-yl)glycerol 3-phosphate, EC 4.2.1.20
   Indoleglycerol phosphate <=> Glyceraldehyde3-phosphate + indol  (cytosol_0)
   Genes: MEint283_CDS_1106 and MEint283_CDS_1107

7. L-Serine hydro-lyase (adding indoleglycerol-phosphate), EC 4.2.1.20
   indol + L-Serine => L-Tryptophan + H2O  (cytosol_0)
   Genes: MEint283_CDS_1106 and MEint283_CDS_1107

8. Prephenate hydro-lyase (decarboxylating), EC 4.2.1.91
   Prephenate + H+ => H2O + CO2 + Phenylpyruvate  (cytosol_0)
   Genes: MEint283_CDS_1080

9. ATP:shikimate 3-phosphotransferase, EC 2.7.1.71
   ATP + Shikimate <=> 3-phosphoshikimate + ADP  (cytosol_0)
   Genes: MEint283_CDS_954

10. Phosphoenolpyruvate:3-phosphoshikimate, EC 2.5.1.19
   3-phosphoshikimate + Phosphoenolpyruvate <=> 5-O--1-Carboxyvinyl-3-phosphoshikimate + H+ + Phosphate  (cytosol_0)
   Genes: MEint283_CDS_923

11. 5-O-(1-Carboxyvinyl)-3-phosphoshikimate phosphate-lyase, EC 4.2.3.5
   5-O--1-Carboxyvinyl-3-phosphoshikimate => H+ + Phosphate + Chorismate  (cytosol_0)
   Genes: MEint283_CDS_953

12. Chorismate pyruvate-lyase (amino-accepting), EC 4.1.3.27
   NH3 + Chorismate => H+ + Pyruvate + H2O + Anthranilate  (cytosol_0)
   Genes: unknown gene and MEint283_CDS_1110

13. N-(5-Phospho-D-ribosyl)anthranilate:pyrophosphate, EC 2.4.2.18
   Anthranilate + PRPP => N-5-phosphoribosyl-anthranilate + PPi  (cytosol_0)
   Genes: MEint283_CDS_1230

14. Chorismate pyruvate-lyase (amino-accepting), EC 4.1.3.27
   L-Glutamine + Chorismate => H+ + Pyruvate + L-Glutamate + Anthranilate  (cytosol_0)
   Genes: unknown gene and MEint283_CDS_1110